Methionine and cysteine metabolism in Listeria monocytogenes
Subsystem of Listeria_monocytogenes_Finland_1988 (opencobra/cobratoolbox), a genome-scale metabolic model of Listeria monocytogenes. It holds 19 reactions and 16 genes.

- 5 Methyltetrahydropteroyltri L glutamate + S-Adenosyl-L-homocysteine + H+ ⇌ S-Adenosyl-L-methionine + Tetrahydropteroyltri L glutamate in the cytosol. Methyltransferase, encoded by 393127.9.peg.1694.
- S-Adenosyl-L-homocysteine + H2O ⇌ Adenine + S-Ribosyl-L-homocysteine in the cytosol. S-adenosylhomocysteine nucleosidase reversible (EC 3.2.2.9), encoded by 393127.9.peg.1502 and 393127.9.peg.1502.
- S-Ribosyl-L-homocysteine → 4,5-dihydroxy-2,3-pentanedione + L-homocysteine in the cytosol. S-ribosylhomocysteine cleavage enzyme (EC 4.4.1.21), encoded by 393127.9.peg.1292.
- O-Acetyl-L-homoserine + Reduced thioredoxin + thiosulfate(2-) ⇌ acetate + H+ + L-homocysteine + Sulfite + Oxidized thioredoxin in the cytosol. O-Acetyl-L-homoserine acetate-lyase, encoded by 393127.9.peg.598.
- O-Acetyl-L-serine + Reduced thioredoxin + thiosulfate(2-) ⇌ acetate + L-cysteine + H+ + Sulfite + Oxidized thioredoxin in the cytosol. cysteine synthase (Thiosulfate), encoded by 393127.9.peg.234.
- L-cysteine + H2O → Hydrogen sulfide + Ammonium + pyruvate in the cytosol. Cysteine Desulfhydrase (EC 4.4.1.1, 4.4.1.28, 4.4.1.8), encoded by 393127.9.peg.1692.
- O-Acetyl-L-homoserine + Hydrogen sulfide → acetate + H+ + L-homocysteine in the cytosol. O-acetylhomoserine (thiol)-lyase (EC 2.5.1.49), encoded by 393127.9.peg.598.
- 5 Methyltetrahydropteroyltri L glutamate + L-homocysteine → L-methionine + Tetrahydropteroyltri L glutamate in the cytosol. 5 methyltetrahydropteroyltriglutamate homocysteine S methyltransferase, encoded by 393127.4.peg.1213 or 393127.9.peg.854.
- ATP + H2O + L-methionine → S-Adenosyl-L-methionine + phosphate + Diphosphate in the cytosol. Methionine Adenosyltransferase (EC 2.5.1.6), encoded by 393127.9.peg.1677.
- O-Acetyl-L-serine + Hydrogen sulfide → acetate + L-cysteine + H+ in the cytosol. cysteine synthase (EC 2.5.1.47, 2.5.1.65), encoded by 393127.9.peg.234.
- O-Acetyl-L-homoserine + L-cysteine → acetate + L-cystathionine + H+ in the cytosol. O-Acetyl-L-homoserine succinate-lyase (adding cysteine) (EC 2.5.1.48), encoded by 393127.9.peg.1693.
- L-cystathionine + H2O → L-homocysteine + Ammonium + pyruvate in the cytosol. cystathionine b-lyase (EC 4.4.1.8), encoded by 393127.9.peg.1692.
- L-cysteine + O-Succinyl-L-homoserine ⇌ L-cystathionine + H+ + Succinate in the cytosol. O-succinylhomoserine lyase reversible, encoded by 393127.9.peg.1693.
- H2O + O-Succinyl-L-homoserine ⇌ 2-Oxobutanoate + H+ + Ammonium + Succinate in the cytosol. O-succinylhomoserine lyase (elimination), reversible (EC 2.5.1.48, 4.2.99.9, 4.3.1), encoded by 393127.9.peg.1693.
- Hydrogen sulfide + O-Succinyl-L-homoserine → H+ + L-homocysteine + Succinate in the cytosol. O-succinylhomoserine lyase (H2S), irreversible (EC 2.5.1.-, 2.5.1.48), encoded by 393127.9.peg.1693.
- Acetyl-CoA + L-homoserine ⇌ O-Acetyl-L-homoserine + CoA in the cytosol. homoserine O-trans-acetylase (EC 2.3.1.31), encoded by 393127.9.peg.597.
- Acetyl-CoA + L-serine → O-Acetyl-L-serine + CoA in the cytosol. Serine acetyltransferase (EC 2.3.1.30), encoded by 393127.9.peg.1025 or 393127.9.peg.251.
- 2-keto-4-methylthiobutyrate + L-glutamate(1-) → 2-Oxoglutarate + L-methionine in the cytosol. 2-keto-4-methylthiobutyrate transamination (EC 2.6.1.5, 2.6.1.57), encoded by 393127.9.peg.302.
- L-serine → Ammonium + pyruvate in the cytosol. L-Serine Ammonia-Lyase Ec:4.3.1.17, encoded by 393127.9.peg.1829 and 393127.9.peg.1830.

Genes: 393127.9.peg.1694, 393127.9.peg.1502, 393127.9.peg.598, 393127.9.peg.1692, 393127.9.peg.234, 393127.9.peg.597, 393127.9.peg.1677, 393127.9.peg.1693, 393127.4.peg.1213, 393127.9.peg.854, 393127.9.peg.1292, 393127.9.peg.1025, 393127.9.peg.251, 393127.9.peg.302, 393127.9.peg.1829, 393127.9.peg.1830